Biosynthesis of secondary metabolites in an organism or community that the file does not name (part 2 of 3)
Subsystem of model_Cauris2020 (icakin/Candidas), a genome-scale metabolic model of an organism or community that the file does not name. It holds 326 reactions and 277 genes.

reaction | equation | compartment | EC | gene rule | PMID
NADPH + H+ + 4-Phospho-L-aspartate => Orthophosphate + NADP+ + L-Aspartate 4-semialdehyde | C00005_NADPH + C00080_H+ + C03082_4-Phospho-L-aspartate => C00441_L-Aspartate 4-semialdehyde + C00009_Orthophosphate + C00006_NADP+ | cytoplasmic | 1.2.1.11 | XP_085455315.1 | -
Prephenate + NADP+ => 3-(4-Hydroxyphenyl)pyruvate + CO2 + NADPH + H+ | C00254_Prephenate + C00006_NADP+ => C00005_NADPH + C01179_3-(4-Hydroxyphenyl)pyruvate + C00080_H+ + C00011 | cytoplasmic | 1.3.1.13 | XP_085452704.1 | -
Episterone + NADPH + H+ <=> Episterol + NADP+ | C00005_NADPH + C22122_Episterone + C00080_H+ <=> C00006_NADP+ + C15777_Episterol | cytoplasmic | 2.7.1.40 | XP_085451463.1 or XP_085455301.1 | -
Avenastenone + NADPH + H+ <=> Delta7-Avenasterol + NADP+ | C00005_NADPH + C00080_H+ + C22123_Avenastenone <=> C00006_NADP+ + C15782_Delta7-Avenasterol | cytoplasmic | 1.1.1.270 | XP_085450818.1 or XP_085454179.1 or XP_085454552.1 or XP_085454953.1 or XP_085454977.1 | -
NADP+ + beta-D-Glucose 6-phosphate => NADPH + H+ + D-Glucono-1,5-lactone 6-phosphate | C01172_beta-D-Glucose 6-phosphate + C00006_NADP+ => C00005_NADPH + C01236_D-Glucono-1,5-lactone 6-phosphate + C00080_H+ | cytoplasmic | 1.1.1.363 | XP_085451135.1 | -
(S)-1-Pyrroline-5-carboxylate + NADPH + H+ => L-Proline + NADP+ | C00005_NADPH + C00080_H+ + C03912_(S)-1-Pyrroline-5-carboxylate => C00148_L-Proline + C00006_NADP+ | cytoplasmic | 1.5.1.2 | XP_085455185.1 | -
(S)-3-Hydroxy-3-methylglutaryl-CoA + 2 NADPH + 2 H+ => (R)-Mevalonate + CoA + 2 NADP+ | 2 C00005_NADPH + C00356_(S)-3-Hydroxy-3-methylglutaryl-CoA + 2 C00080_H+ => C00418_(R)-Mevalonate + C00010_CoA + 2 C00006_NADP+ | cytoplasmic | 1.1.1.34 | XP_085454909.1 | -
OPC4-CoA + Acetyl-CoA <=> CoA + 3-Oxo-OPC6-CoA | C00024_Acetyl-CoA + C16335_OPC4-CoA <=> C16334_3-Oxo-OPC6-CoA + C00010_CoA | cytoplasmic | 2.3.1.16 | XP_085452799.1 | -
7-Methyl-3-oxo-6-octenoyl-CoA + CoA <=> 5-Methylhex-4-enoyl-CoA + Acetyl-CoA | C00010_CoA + C16466_7-Methyl-3-oxo-6-octenoyl-CoA <=> C00024_Acetyl-CoA + C16470_5-Methylhex-4-enoyl-CoA | cytoplasmic | 2.3.1.16 | XP_085451384.1 or XP_085451779.1 or XP_085452048.1 or XP_085452466.1 or XP_085452799.1 or XP_085453589.1 or XP_085453932.1 or XP_085454717.1 or XP_085454730.1 | -
Acetyl-CoA + L-Glutamate 5-semialdehyde <=> CoA + N-Acetyl-L-glutamate 5-semialdehyde | C00024_Acetyl-CoA + C01165_L-Glutamate 5-semialdehyde <=> C00010_CoA + C01250_N-Acetyl-L-glutamate 5-semialdehyde | cytoplasmic | 2.3.1.271 | XP_085451384.1 or XP_085451779.1 or XP_085452048.1 or XP_085452466.1 or XP_085453589.1 or XP_085453932.1 or XP_085454717.1 or XP_085454730.1 | -
Propanoyl-CoA + Acetyl-CoA <=> CoA + 2-Methylacetoacetyl-CoA | C00024_Acetyl-CoA + C00100_Propanoyl-CoA <=> C00010_CoA + C03344_2-Methylacetoacetyl-CoA | cytoplasmic | 2.3.1.9, 2.3.1.16 | XP_085452799.1 | -
OPC6-CoA + Acetyl-CoA <=> CoA + 3-Oxo-OPC8-CoA | C16331_OPC6-CoA + C00024_Acetyl-CoA <=> C00010_CoA + C16330_3-Oxo-OPC8-CoA | cytoplasmic | 2.3.1.16 | XP_085452799.1 | -
ATP + Acetate + CoA => AMP + Diphosphate + Acetyl-CoA | C00002_ATP + C00010_CoA + C00033_Acetate => C00024_Acetyl-CoA + C00020_AMP + C00013_Diphosphate | cytoplasmic | 6.2.1.1 | XP_085455048.1 or XP_085455661.1 | -
ATP + D-Ribose 5-phosphate <=> AMP + 5-Phospho-alpha-D-ribose 1-diphosphate | C00002_ATP + C00117_D-Ribose 5-phosphate <=> C00020_AMP + C00119_5-Phospho-alpha-D-ribose 1-diphosphate | cytoplasmic | 2.7.6.1 | XP_085450775.1 or XP_085452619.1 or XP_085452853.1 or XP_085454099.1 | -
1-(5-Phospho-D-ribosyl)-ATP + Diphosphate => ATP + 5-Phospho-alpha-D-ribose 1-diphosphate | C00002_ATP + C00119_5-Phospho-alpha-D-ribose 1-diphosphate => C00013_Diphosphate + C02739_1-(5-Phospho-D-ribosyl)-ATP | cytoplasmic | 2.4.2.17 | XP_085451818.1 | -
1-(5-Phospho-D-ribosyl)-ATP + H2O => Phosphoribosyl-AMP + Diphosphate | C02739_1-(5-Phospho-D-ribosyl)-ATP + C00001 => C02741_Phosphoribosyl-AMP + C00013_Diphosphate | cytoplasmic | 3.6.1.31 | XP_085455142.1 | -
N-(5-Phospho-D-ribosyl)anthranilate + Diphosphate => Anthranilate + 5-Phospho-alpha-D-ribose 1-diphosphate | C00108_Anthranilate + C00119_5-Phospho-alpha-D-ribose 1-diphosphate => C04302_N-(5-Phospho-D-ribosyl)anthranilate + C00013_Diphosphate | cytoplasmic | 2.4.2.18 | XP_085455450.1 | -
N-(5-Phospho-D-ribosyl)anthranilate <=> 1-(2-Carboxyphenylamino)-1-deoxy-D-ribulose 5-phosphate | C04302_N-(5-Phospho-D-ribosyl)anthranilate <=> C01302_1-(2-Carboxyphenylamino)-1-deoxy-D-ribulose 5-phosphate | cytoplasmic | 5.3.1.24 | - | -
1-(2-Carboxyphenylamino)-1-deoxy-D-ribulose 5-phosphate => H2O + CO2 + Indoleglycerol phosphate | C01302_1-(2-Carboxyphenylamino)-1-deoxy-D-ribulose 5-phosphate => C03506_Indoleglycerol phosphate + C00001 + C00011 | cytoplasmic | 1.1.1.50 | XP_085455708.1 | -
GTP + 3 H2O => Formate + 2,5-Diamino-6-(5-phospho-D-ribosylamino)pyrimidin-4(3H)-one + Diphosphate | C00044_GTP + 3 C00001 => C00058_Formate + C01304_2,5-Diamino-6-(5-phospho-D-ribosylamino)pyrimidin-4(3H)-one + C00013_Diphosphate | cytoplasmic | 3.5.4.25 | XP_085450548.1 | -
Obtusifoliol + 3 [Reduced NADPH---hemoprotein reductase] + 3 Oxygen <=> 4alpha-Methyl-5alpha-ergosta-8,14,24(28)-trien-3beta-ol + Formate + 3 [Oxidized NADPH---hemoprotein reductase] + 4 H2O | 3 C03024_[Reduced NADPH---hemoprotein reductase] + 3 C00007_Oxygen + C01943_Obtusifoliol + 6 C00080_H+ <=> C00058_Formate + C11508_4alpha-Methyl-5alpha-ergosta-8,14,24(28)-trien-3beta-ol + 4 C00001 + 3 C03161_[Oxidized NADPH---hemoprotein reductase] | cytoplasmic | 1.14.14.154 | XP_085452763.1 | -
2 H2O + Starch => 2 D-Glucose | C00369_Starch + 2 C00001 => 2 C00031_D-Glucose | cytoplasmic | 3.2.1.20 | XP_085453194.1 | -
5,10-Methylenetetrahydrofolate + Glycine + H2O <=> Tetrahydrofolate + L-Serine | C00037_Glycine + C00143_5,10-Methylenetetrahydrofolate + C00001 <=> C00101_Tetrahydrofolate + C00065_L-Serine | cytoplasmic | 2.1.2.1 | XP_085451796.1 or XP_085455458.1 | -
L-Serine + Indole => L-Tryptophan + H2O | C00065_L-Serine + C00463_Indole => C00078_L-Tryptophan + C00001 | cytoplasmic | 4.2.1.122, 4.2.1.20 | XP_085455034.1 | -
Hydroxymethylbilane <=> Uroporphyrinogen I + H2O | C01024_Hydroxymethylbilane <=> C05766_Uroporphyrinogen I + C00001 | cytoplasmic | - | - | -
6-Hydroxyprotopine <=> Dihydrosanguinarine + 2 H2O | C05190_6-Hydroxyprotopine <=> C05191_Dihydrosanguinarine + 2 C00001 | cytoplasmic | - | - | -
Coproporphyrinogen III + Oxygen <=> Protoporphyrinogen IX + 2 CO2 + 2 H2O | C00007_Oxygen + C03263_Coproporphyrinogen III <=> C01079_Protoporphyrinogen IX + 2 C00011 + 2 C00001 | cytoplasmic | 1.3.3.3 | XP_085452484.1 | -
L-Arginine + H2O <=> L-Ornithine + Urea | C00062_L-Arginine + C00001 <=> C00086_Urea + C00077_L-Ornithine | cytoplasmic | 3.5.3.1 | XP_085450861.1 | -
Carbamoyl phosphate + L-Ornithine => Orthophosphate + L-Citrulline | C00077_L-Ornithine + C00169_Carbamoyl phosphate => C00009_Orthophosphate + C00327_L-Citrulline | cytoplasmic | 2.1.3.3 | XP_085451380.1 | -
ATP + L-Citrulline + L-Aspartate => AMP + Diphosphate + N-(L-Arginino)succinate | C00049_L-Aspartate + C00002_ATP + C00327_L-Citrulline => C00020_AMP + C03406_N-(L-Arginino)succinate + C00013_Diphosphate | cytoplasmic | 6.3.4.5 | XP_085453503.1 | -
N-(L-Arginino)succinate <=> Fumarate + L-Arginine | C03406_N-(L-Arginino)succinate <=> C00062_L-Arginine + C00122_Fumarate | cytoplasmic | 4.3.2.1 | XP_085452266.1 | -
1-(5'-Phosphoribosyl)-5-amino-4-(N-succinocarboxamide)-imidazole <=> Fumarate + 1-(5'-Phosphoribosyl)-5-amino-4-imidazolecarboxamide | C04823_1-(5'-Phosphoribosyl)-5-amino-4-(N-succinocarboxamide)-imidazole <=> C00122_Fumarate + C04677_1-(5'-Phosphoribosyl)-5-amino-4-imidazolecarboxamide | cytoplasmic | 4.3.2.2 | XP_085453613.1 | -
N-(5'-Phospho-D-1'-ribulosylformimino)-5-amino-1-(5''-phospho-D-ribosyl)-4-imidazolecarboxamide + L-Glutamine => D-erythro-1-(Imidazol-4-yl)glycerol 3-phosphate + 1-(5'-Phosphoribosyl)-5-amino-4-imidazolecarboxamide + L-Glutamate | C04666_D-erythro-1-(Imidazol-4-yl)glycerol 3-phosphate + C00025_L-Glutamate + C04677_1-(5'-Phosphoribosyl)-5-amino-4-imidazolecarboxamide => C04916_N-(5'-Phospho-D-1'-ribulosylformimino)-5-amino-1-(5''-phospho-D-ribosyl)-4-imidazolecarboxamide + C00064_L-Glutamine | cytoplasmic | 4.3.2.10 | XP_085455540.1 | -
ATP + 5'-Phosphoribosyl-N-formylglycinamide + L-Glutamine + H2O => ADP + Orthophosphate + 2-(Formamido)-N1-(5'-phosphoribosyl)acetamidine + L-Glutamate | C00002_ATP + C00064_L-Glutamine + C04376_5'-Phosphoribosyl-N-formylglycinamide + C00001 => C00008_ADP + C04640_2-(Formamido)-N1-(5'-phosphoribosyl)acetamidine + C00009_Orthophosphate + C00025_L-Glutamate | cytoplasmic | 6.3.5.3 | XP_085452129.1 | -
N-Acetylornithine + 2-Oxoglutarate <=> N-Acetyl-L-glutamate 5-semialdehyde + L-Glutamate | C00437_N-Acetylornithine + C00026_2-Oxoglutarate <=> C00025_L-Glutamate + C01250_N-Acetyl-L-glutamate 5-semialdehyde | cytoplasmic | 2.6.1.11 | XP_085451781.1 | -
ATP + tRNA(Glu) + L-Glutamate => Diphosphate + L-Glutamyl-tRNA(Glu) + AMP | C01641_tRNA(Glu) + C00002_ATP + C00025_L-Glutamate => C00020_AMP + C00013_Diphosphate + C02987_L-Glutamyl-tRNA(Glu) | cytoplasmic | 6.1.1.24 | XP_085453185.1 | -
Glycine + 2-Oxoglutarate <=> Glyoxylate + L-Glutamate | C00037_Glycine + C00026_2-Oxoglutarate <=> C00048_Glyoxylate + C00025_L-Glutamate | cytoplasmic | 2.6.1.44, 2.6.1.4 | - | -
L-Histidinol phosphate + 2-Oxoglutarate <=> 3-(Imidazol-4-yl)-2-oxopropyl phosphate + L-Glutamate | C00026_2-Oxoglutarate + C01100_L-Histidinol phosphate <=> C00025_L-Glutamate + C01267_3-(Imidazol-4-yl)-2-oxopropyl phosphate | cytoplasmic | 2.6.1.9 | XP_085455205.1 | -
L-Phenylalanine + 2-Oxoglutarate <=> Phenylpyruvate + L-Glutamate | C00026_2-Oxoglutarate + C00079_L-Phenylalanine <=> C00166_Phenylpyruvate + C00025_L-Glutamate | cytoplasmic | 2.6.1.57, 2.6.1.5, 2.6.1.1, 2.6.1.9 | XP_085453977.1 or XP_085454906.1 or XP_085455205.1 | -
L-Tyrosine + 2-Oxoglutarate <=> 3-(4-Hydroxyphenyl)pyruvate + L-Glutamate | C00082_L-Tyrosine + C00026_2-Oxoglutarate <=> C01179_3-(4-Hydroxyphenyl)pyruvate + C00025_L-Glutamate | cytoplasmic | 2.6.1.57, 2.6.1.5, 2.6.1.1, 2.6.1.9 | XP_085453977.1 or XP_085454906.1 or XP_085455205.1 | -
2-Oxoglutarate + L-Valine <=> L-Glutamate + 3-Methyl-2-oxobutanoic acid | C00183_L-Valine + C00026_2-Oxoglutarate <=> C00141_3-Methyl-2-oxobutanoic acid + C00025_L-Glutamate | cytoplasmic | 2.6.1.42, 2.6.1.6 | XP_085450552.1 | -
Acetyl-CoA + L-Glutamate => CoA + N-Acetyl-L-glutamate | C00024_Acetyl-CoA + C00025_L-Glutamate => C00010_CoA + C00624_N-Acetyl-L-glutamate | cytoplasmic | 2.3.1.1 | XP_085451266.1 or XP_085455547.1 | -
(+)-7-Isojasmonic acid CoA + Acetyl-CoA <=> CoA + 3-Oxo-OPC4-CoA | C00024_Acetyl-CoA + C16339_(+)-7-Isojasmonic acid CoA <=> C00010_CoA + C16338_3-Oxo-OPC4-CoA | cytoplasmic | 1.2.1.3 | XP_085452799.1 | -
5-Methyl-3-oxo-4-hexenoyl-CoA + CoA <=> 3-Methylcrotonyl-CoA + Acetyl-CoA | C00010_CoA + C16471_5-Methyl-3-oxo-4-hexenoyl-CoA <=> C00024_Acetyl-CoA + C03069_3-Methylcrotonyl-CoA | cytoplasmic | 2.3.1.16 | XP_085451384.1 or XP_085451779.1 or XP_085452048.1 or XP_085452466.1 or XP_085452799.1 or XP_085453589.1 or XP_085453932.1 or XP_085454717.1 or XP_085454730.1 | -
ATP + Acetyl-CoA + H+ + HCO3- => Orthophosphate + ADP + Malonyl-CoA | C00024_Acetyl-CoA + C00002_ATP + C00080_H+ + C00288_HCO3- => C00008_ADP + C00009_Orthophosphate + C00083_Malonyl-CoA | cytoplasmic | 6.4.1.2 | XP_085453825.1 | -
Acetyl-CoA + H2O + Acetoacetyl-CoA => (S)-3-Hydroxy-3-methylglutaryl-CoA + CoA | C00024_Acetyl-CoA + C00332_Acetoacetyl-CoA + C00001 => C00356_(S)-3-Hydroxy-3-methylglutaryl-CoA + C00010_CoA | cytoplasmic | 2.3.3.10 | XP_085451085.1 | -
2-Oxoglutarate + CoA + NAD+ => Succinyl-CoA + CO2 + NADH + H+ | C00026_2-Oxoglutarate + C00010_CoA + C00003_NAD+ => C00091_Succinyl-CoA + C00004_NADH + C00080_H+ + C00011 | cytoplasmic | 2.3.1.61 | XP_085450465.1 or XP_085453292.1 or XP_085453784.1 | -
Uroporphyrinogen III <=> Coproporphyrinogen III + 4 CO2 | C01051_Uroporphyrinogen III <=> C03263_Coproporphyrinogen III + 4 C00011 | cytoplasmic | 4.1.1.37 | XP_085452817.1 | -
Uroporphyrinogen I <=> Coproporphyrinogen I + 4 CO2 | C05766_Uroporphyrinogen I <=> C05768_Coproporphyrinogen I + 4 C00011 | cytoplasmic | 4.1.1.37 | XP_085452817.1 | -
1-(5-Phospho-D-ribosyl)-5-amino-4-imidazolecarboxylate <=> Aminoimidazole ribotide + CO2 | C04751_1-(5-Phospho-D-ribosyl)-5-amino-4-imidazolecarboxylate <=> C03373_Aminoimidazole ribotide + C00011 | cytoplasmic | 4.1.1.21 | XP_085455616.1 | -
(1R)-1,4,5,10-Tetrahydrophenazine-1-carboxylate + Oxygen <=> 5,10-Dihydrophenazine + Hydrogen peroxide + CO2 | C00007_Oxygen + C21413_(1R)-1,4,5,10-Tetrahydrophenazine-1-carboxylate <=> C00027_Hydrogen peroxide + C21475_5,10-Dihydrophenazine + C00011 | cytoplasmic | - | - | -
Phosphatidylserine <=> Phosphatidylethanolamine + CO2 | C02737_Phosphatidylserine <=> C00350_Phosphatidylethanolamine + C00011 | cytoplasmic | 4.1.1.65 | XP_085450863.1 or XP_085454925.1 | -
S-Adenosyl-L-methionine + Phosphatidylethanolamine => S-Adenosyl-L-homocysteine + Phosphatidyl-N-methylethanolamine | C00350_Phosphatidylethanolamine + C00019_S-Adenosyl-L-methionine => C01241_Phosphatidyl-N-methylethanolamine + C00021_S-Adenosyl-L-homocysteine | cytoplasmic | 2.1.1.17 | XP_085450482.1 or XP_085450760.1 | -
2-Hexaprenyl-6-methoxy-1,4-benzoquinone + S-Adenosyl-L-methionine <=> 2-Hexaprenyl-3-methyl-6-methoxy-1,4-benzoquinone + S-Adenosyl-L-homocysteine | C00019_S-Adenosyl-L-methionine + C05803_2-Hexaprenyl-6-methoxy-1,4-benzoquinone <=> C05804_2-Hexaprenyl-3-methyl-6-methoxy-1,4-benzoquinone + C00021_S-Adenosyl-L-homocysteine | cytoplasmic | 2.1.1.201 | XP_085452032.1 or XP_085452734.1 or XP_085452745.1 or XP_085453159.1 or XP_085453181.1 or XP_085453724.1 or XP_085454129.1 or XP_085454277.1 or XP_085454330.1 or XP_085454636.1 or XP_085454643.1 or XP_085454829.1 or XP_085455300.1 or XP_085455431.1 | -
Cycloartenol + S-Adenosyl-L-methionine <=> 24-Methylidenecycloartanol + S-Adenosyl-L-homocysteine | C00019_S-Adenosyl-L-methionine + C01902_Cycloartenol <=> C08830_24-Methylidenecycloartanol + C00021_S-Adenosyl-L-homocysteine | cytoplasmic | 2.1.1.41 | XP_085451905.1 | -
2 S-Adenosyl-L-methionine + Uroporphyrinogen III <=> 2 S-Adenosyl-L-homocysteine + Precorrin 2 | C01051_Uroporphyrinogen III + 2 C00019_S-Adenosyl-L-methionine <=> C02463_Precorrin 2 + 2 C00021_S-Adenosyl-L-homocysteine | cytoplasmic | 2.1.1.107 | XP_085450629.1 | -
S-Adenosyl-L-methionine + 3-Hexaprenyl-4,5-dihydroxybenzoate <=> S-Adenosyl-L-homocysteine + 3-Hexaprenyl-4-hydroxy-5-methoxybenzoate + H+ | C00019_S-Adenosyl-L-methionine + C05200_3-Hexaprenyl-4,5-dihydroxybenzoate <=> C05313_3-Hexaprenyl-4-hydroxy-5-methoxybenzoate + C00080_H+ + C00021_S-Adenosyl-L-homocysteine | cytoplasmic | 2.1.1.114 | XP_085452032.1 or XP_085452734.1 or XP_085452745.1 or XP_085453159.1 or XP_085453181.1 or XP_085453724.1 or XP_085454129.1 or XP_085454277.1 or XP_085454330.1 or XP_085454636.1 or XP_085454643.1 or XP_085454829.1 or XP_085455431.1 | -
4,21-Dehydrogeissoschizine <=> Cathenamine | C03677_4,21-Dehydrogeissoschizine <=> C11680_Cathenamine + C00080_H+ | cytoplasmic | - | - | -
2-Polyprenyl-3-methyl-6-methoxy-1,4-benzoquinone + Oxygen <=> 2-Polyprenyl-3-methyl-5-hydroxy-6-methoxy-1,4-benzoquinone + Acceptor + H2O | C00007_Oxygen + C17561_2-Polyprenyl-3-methyl-6-methoxy-1,4-benzoquinone + 2 C00080_H+ <=> C17562_2-Polyprenyl-3-methyl-5-hydroxy-6-methoxy-1,4-benzoquinone + C00001 | cytoplasmic | 1.14.99.60 | - | -
4 Porphobilinogen + H2O => Hydroxymethylbilane + 4 Ammonia | 4 C00931_Porphobilinogen + C00001 => 4 C00014_Ammonia + C01024_Hydroxymethylbilane | cytoplasmic | 2.5.1.61 | XP_085455407.1 | -
ATP + L-Aspartate + Ammonia => AMP + Diphosphate + L-Asparagine | C00049_L-Aspartate + C00014_Ammonia + C00002_ATP => C00152_L-Asparagine + C00020_AMP + C00013_Diphosphate | cytoplasmic | 6.3.1.1, 6.3.5.4 | XP_085450528.1 or XP_085455679.1 | -
L-Asparagine + H2O => L-Aspartate + Ammonia | C00152_L-Asparagine + C00001 => C00049_L-Aspartate + C00014_Ammonia | cytoplasmic | 3.5.5.4, 3.5.1.1, 3.5.1.38 | XP_085454470.1 | -
L-Aspartate => beta-Alanine + CO2 | C00049_L-Aspartate => C00099_beta-Alanine + C00011 | cytoplasmic | 4.1.1.15, 4.1.1.11 | XP_085453922.1 or XP_085454568.1 | -
ATP + (R)-Pantoate + beta-Alanine => AMP + Diphosphate + Pantothenate | C00002_ATP + C00522_(R)-Pantoate + C00099_beta-Alanine => C00020_AMP + C00864_Pantothenate + C00013_Diphosphate | cytoplasmic | 6.3.2.1 | XP_085455757.1 | -
Oxaloacetate + L-Arogenate <=> L-Aspartate + Prephenate | C00036_Oxaloacetate + C00826_L-Arogenate <=> C00049_L-Aspartate + C00254_Prephenate | cytoplasmic | 2.6.1.57, 2.6.1.78 | XP_085453977.1 | -
ATP + L-Aspartate => ADP + 4-Phospho-L-aspartate | C00049_L-Aspartate + C00002_ATP => C00008_ADP + C03082_4-Phospho-L-aspartate | cytoplasmic | 2.7.2.4 | XP_085454904.1 | -
ATP + L-Aspartate + L-Glutamine + H2O => AMP + Diphosphate + L-Asparagine + L-Glutamate | C00049_L-Aspartate + C00002_ATP + C00064_L-Glutamine + C00001 => C00152_L-Asparagine + C00020_AMP + C00025_L-Glutamate + C00013_Diphosphate | cytoplasmic | 6.3.5.4 | XP_085450528.1 or XP_085455679.1 | -
L-Leucine + 2-Oxoglutarate <=> 4-Methyl-2-oxopentanoate + L-Glutamate | C00123_L-Leucine + C00026_2-Oxoglutarate <=> C00233_4-Methyl-2-oxopentanoate + C00025_L-Glutamate | cytoplasmic | 2.6.1.42, 2.6.1.67, 2.6.1.6 | XP_085450552.1 | -
L-Ornithine + 2-Oxoglutarate <=> L-Glutamate 5-semialdehyde + L-Glutamate | C00026_2-Oxoglutarate + C00077_L-Ornithine <=> C01165_L-Glutamate 5-semialdehyde + C00025_L-Glutamate | cytoplasmic | 2.6.1.13 | XP_085455192.1 | -
L-Aspartate + 2-Oxoglutarate <=> Oxaloacetate + L-Glutamate | C00049_L-Aspartate + C00026_2-Oxoglutarate <=> C00036_Oxaloacetate + C00025_L-Glutamate | cytoplasmic | 2.6.1.1 | - | -
ATP + Oxaloacetate => ADP + Phosphoenolpyruvate + CO2 | C00036_Oxaloacetate + C00002_ATP => C00008_ADP + C00074_Phosphoenolpyruvate + C00011 | cytoplasmic | 5.1.1.24 | XP_085454378.1 | -
H2O + Acetyl-CoA + Oxaloacetate => CoA + Citrate | C00024_Acetyl-CoA + C00036_Oxaloacetate + C00001 => C00158_Citrate + C00010_CoA | cytoplasmic | 2.3.3.3, 2.3.3.1 | XP_085454362.1 | -
sn-Glycerol 3-phosphate + Acyl-CoA <=> 1-Acyl-sn-glycerol 3-phosphate + CoA | C00040_Acyl-CoA + C00093_sn-Glycerol 3-phosphate <=> C00010_CoA + C00681_1-Acyl-sn-glycerol 3-phosphate | cytoplasmic | 2.3.1.15 | XP_085450632.1 or XP_085452336.1 or XP_085454551.1 or XP_085455518.1 | -
1-Acyl-sn-glycerol 3-phosphate + Acyl-CoA => Phosphatidate + CoA | C00040_Acyl-CoA + C00681_1-Acyl-sn-glycerol 3-phosphate => C00010_CoA + C00416_Phosphatidate | cytoplasmic | 2.3.1.51 | XP_085451715.1 or XP_085452466.1 or XP_085455624.1 or XP_085455674.1 | -
CTP + Phosphatidate => Diphosphate + CDP-diacylglycerol | C00416_Phosphatidate + C00063_CTP => C00269_CDP-diacylglycerol + C00013_Diphosphate | cytoplasmic | 2.7.7.41 | XP_085454807.1 | -
CDP-diacylglycerol + L-Serine <=> CMP + Phosphatidylserine | C00065_L-Serine + C00269_CDP-diacylglycerol <=> C02737_Phosphatidylserine + C00055_CMP | cytoplasmic | 2.7.8.8 | XP_085451862.1 | -
CDP-ethanolamine + 1,2-Diacyl-sn-glycerol <=> CMP + Phosphatidylethanolamine | C00570_CDP-ethanolamine + C00641_1,2-Diacyl-sn-glycerol <=> C00350_Phosphatidylethanolamine + C00055_CMP | cytoplasmic | 2.7.8.1 | XP_085452120.1 | -
Phosphatidylethanolamine + H2O <=> Ethanolamine + Phosphatidate | C00350_Phosphatidylethanolamine + C00001 <=> C00416_Phosphatidate + C00189_Ethanolamine | cytoplasmic | 3.1.4.4 | XP_085453908.1 | -
Phosphatidate + H2O => 1,2-Diacyl-sn-glycerol + Orthophosphate | C00416_Phosphatidate + C00001 => C00009_Orthophosphate + C00641_1,2-Diacyl-sn-glycerol | cytoplasmic | 3.1.3.81, 3.1.3.4 | XP_085451831.1 or XP_085451977.1 or XP_085452780.1 or XP_085454747.1 | -
CTP + 1,2-Diacyl-sn-glycerol <=> CDP + Phosphatidate | C00641_1,2-Diacyl-sn-glycerol + C00063_CTP <=> C00112_CDP + C00416_Phosphatidate | cytoplasmic | 2.7.1.174 | XP_085455009.1 | -
Phosphatidylcholine + H2O <=> Phosphatidate + Choline | C00080_H+ + C00157_Phosphatidylcholine + C00001 <=> C00114_Choline + C00416_Phosphatidate | cytoplasmic | 1.1.1.45 | XP_085453908.1 | -
L-Glutamate 5-semialdehyde => (S)-1-Pyrroline-5-carboxylate + H2O | C01165_L-Glutamate 5-semialdehyde => C03912_(S)-1-Pyrroline-5-carboxylate + C00001 | cytoplasmic | - | - | -
2,5-Diamino-6-(5-phospho-D-ribosylamino)pyrimidin-4(3H)-one + H2O => 5-Amino-6-(5'-phosphoribosylamino)uracil + Ammonia | C01304_2,5-Diamino-6-(5-phospho-D-ribosylamino)pyrimidin-4(3H)-one + C00001 => C01268_5-Amino-6-(5'-phosphoribosylamino)uracil + C00014_Ammonia | cytoplasmic | 3.5.4.26 | XP_085455530.1 | -
H2O + 5,10-Methylenetetrahydrofolate + 3-Methyl-2-oxobutanoic acid <=> Tetrahydrofolate + 2-Dehydropantoate | C00143_5,10-Methylenetetrahydrofolate + C00141_3-Methyl-2-oxobutanoic acid + C00001 <=> C00101_Tetrahydrofolate + C00966_2-Dehydropantoate | cytoplasmic | 2.1.2.11 | XP_085454272.1 | -
10-Formyltetrahydrofolate + 5'-Phosphoribosylglycinamide <=> Tetrahydrofolate + 5'-Phosphoribosyl-N-formylglycinamide | C03838_5'-Phosphoribosylglycinamide + C00234_10-Formyltetrahydrofolate <=> C00101_Tetrahydrofolate + C04376_5'-Phosphoribosyl-N-formylglycinamide | cytoplasmic | 2.1.2.2 | XP_085454477.1 | -
5-Methyltetrahydrofolate + L-Homocysteine <=> Tetrahydrofolate + L-Methionine | C00155_L-Homocysteine + C00440_5-Methyltetrahydrofolate <=> C00101_Tetrahydrofolate + C00073_L-Methionine | cytoplasmic | 2.1.1.13 | XP_085452032.1 or XP_085452734.1 or XP_085452745.1 or XP_085453159.1 or XP_085453181.1 or XP_085453724.1 or XP_085454129.1 or XP_085454277.1 or XP_085454330.1 or XP_085454636.1 or XP_085454643.1 or XP_085454829.1 or XP_085455431.1 | -
5-Methyltetrahydropteroyltri-L-glutamate + L-Homocysteine <=> Tetrahydropteroyltri-L-glutamate + L-Methionine | C04489_5-Methyltetrahydropteroyltri-L-glutamate + C00155_L-Homocysteine <=> C04144_Tetrahydropteroyltri-L-glutamate + C00073_L-Methionine | cytoplasmic | 2.1.1.14 | XP_085453211.1 | -
10-Formyltetrahydrofolate + 1-(5'-Phosphoribosyl)-5-amino-4-imidazolecarboxamide <=> Tetrahydrofolate + 1-(5'-Phosphoribosyl)-5-formamido-4-imidazolecarboxamide | C00234_10-Formyltetrahydrofolate + C04677_1-(5'-Phosphoribosyl)-5-amino-4-imidazolecarboxamide <=> C00101_Tetrahydrofolate + C04734_1-(5'-Phosphoribosyl)-5-formamido-4-imidazolecarboxamide | cytoplasmic | 2.1.2.3 | XP_085454176.1 | -
IMP + H2O <=> 1-(5'-Phosphoribosyl)-5-formamido-4-imidazolecarboxamide | C00130_IMP + C00001 <=> C04734_1-(5'-Phosphoribosyl)-5-formamido-4-imidazolecarboxamide | cytoplasmic | 3.5.4.10 | XP_085454176.1 | -
2-Polyprenyl-6-methoxyphenol + Oxygen <=> 2-Polyprenyl-6-methoxy-1,4-benzoquinone + H2O | C00007_Oxygen + C17552_2-Polyprenyl-6-methoxyphenol <=> C17560_2-Polyprenyl-6-methoxy-1,4-benzoquinone + C00001 | cytoplasmic | - | - | -
L-Histidinal + H2O + NAD+ => L-Histidine + NADH + H+ | C00003_NAD+ + C01929_L-Histidinal + C00001 => C00004_NADH + C00080_H+ + C00135_L-Histidine | cytoplasmic | 1.1.1.23 | XP_085455142.1 | -
Siroheme + 2 H+ <=> Fe2+ + Sirohydrochlorin | C00748_Siroheme + 2 C00080_H+ <=> C05778_Sirohydrochlorin + C14818_Fe2+ | cytoplasmic | 4.99.1.4 | XP_085451345.1 | -
beta-D-Fructose 1,6-bisphosphate + H2O => beta-D-Fructose 6-phosphate + Orthophosphate | C05378_beta-D-Fructose 1,6-bisphosphate + C00001 => C05345_beta-D-Fructose 6-phosphate + C00009_Orthophosphate | cytoplasmic | 3.1.3.11 | XP_085451735.1 | -
D-Mannose 6-phosphate <=> beta-D-Fructose 6-phosphate | C00275_D-Mannose 6-phosphate <=> C05345_beta-D-Fructose 6-phosphate | cytoplasmic | 5.3.1.8 | XP_085450493.1 | -
alpha-D-Glucose 6-phosphate <=> beta-D-Fructose 6-phosphate | C00668_alpha-D-Glucose 6-phosphate <=> C05345_beta-D-Fructose 6-phosphate | cytoplasmic | 5.3.1.9 | XP_085453621.1 | -
L-2-Aminoadipate 6-semialdehyde + NAD+ + H2O => L-2-Aminoadipate + NADH + H+ | C04076_L-2-Aminoadipate 6-semialdehyde + C00003_NAD+ + C00001 => C00956_L-2-Aminoadipate + C00004_NADH + C00080_H+ | cytoplasmic | 1.2.1.31 | - | -
5-Amino-6-(5'-phospho-D-ribitylamino)uracil + H2O => 5-Amino-6-(1-D-ribitylamino)uracil + Orthophosphate | C04454_5-Amino-6-(5'-phospho-D-ribitylamino)uracil + C00001 => C00009_Orthophosphate + C04732_5-Amino-6-(1-D-ribitylamino)uracil | cytoplasmic | 3.1.3.104 | XP_085450454.1 or XP_085450809.1 or XP_085452195.1 or XP_085454014.1 or XP_085455657.1 or XP_085455684.1 or XP_085455705.1 | -
Isocitrate <=> H2O + cis-Aconitate | C00311_Isocitrate <=> C00417_cis-Aconitate + C00001 | cytoplasmic | 2.7.1.53 | XP_085451463.1 | -
Prephenate => Phenylpyruvate + H2O + CO2 | C00254_Prephenate => C00166_Phenylpyruvate + C00001 + C00011 | cytoplasmic | 4.2.1.91, 4.2.1.51 | XP_085452695.1 or XP_085454029.1 or XP_085454552.1 | -
S-Adenosyl-L-methionine + Phosphatidyl-N-methylethanolamine => S-Adenosyl-L-homocysteine + Phosphatidyl-N-dimethylethanolamine | C00019_S-Adenosyl-L-methionine + C01241_Phosphatidyl-N-methylethanolamine => C04308_Phosphatidyl-N-dimethylethanolamine + C00021_S-Adenosyl-L-homocysteine | cytoplasmic | 6.1.1.10 | XP_085450482.1 | -
S-Adenosyl-L-methionine + Phosphatidyl-N-dimethylethanolamine => S-Adenosyl-L-homocysteine + Phosphatidylcholine | C00019_S-Adenosyl-L-methionine + C04308_Phosphatidyl-N-dimethylethanolamine => C00157_Phosphatidylcholine + C00021_S-Adenosyl-L-homocysteine | cytoplasmic | 2.1.1.71 | XP_085450482.1 | -
Protoporphyrinogen IX + 3 Oxygen <=> Protoporphyrin + 3 Hydrogen peroxide | C01079_Protoporphyrinogen IX + 3 C00007_Oxygen <=> 3 C00027_Hydrogen peroxide + C02191_Protoporphyrin | cytoplasmic | 1.3.3.4 | XP_085453155.1 | -
2 Hydrogen peroxide => 2 H2O + Oxygen | 2 C00027_Hydrogen peroxide => C00007_Oxygen + 2 C00001 | cytoplasmic | 1.11.1.21, 1.11.1.6 | XP_085450402.1 | -
2 Acetyl-CoA => CoA + Acetoacetyl-CoA | 2 C00024_Acetyl-CoA => C00010_CoA + C00332_Acetoacetyl-CoA | cytoplasmic | 2.3.1.9, 2.3.1.16 | XP_085452799.1 or XP_085455399.1 | -
Chorismate + L-Glutamine => Anthranilate + Pyruvate + L-Glutamate | C00251_Chorismate + C00064_L-Glutamine => C00108_Anthranilate + C00022_Pyruvate + C00025_L-Glutamate | cytoplasmic | 4.1.3.27 | XP_085453208.1 or XP_085455708.1 | -
2 Pyruvate => CO2 + (S)-2-Acetolactate | 2 C00022_Pyruvate => C06010_(S)-2-Acetolactate + C00011 | cytoplasmic | 2.2.1.6 | XP_085451024.1 or XP_085454339.1 | -